40518.13 (emmamglass/ProbioticsAndWomensHealth): Transport
Organism: Ruminococcus bromii
41 reactions.
The model file names no subsystems; reactions are grouped by the subsystem or pathway that their identifiers have in BiGG, VMH, KEGG or MetaCyc, so a group may be only a fragment of its pathway.

reaction | equation | compartment | EC | gene rule | PMID
Cotransport of L-histidine and H+ | 2 H+ [extracellular] + 2 L-Histidine [extracellular] <=> 2 H+ [cytosol] + 2 L-Histidine [cytosol] | several | - | - | -
Pantothenate transport via diffusion (extracellular to periplasm) | PAN [extracellular] <=> PAN [cytosol] | several | - | - | -
Light_rxn_1 | 2 NADPH [cytosol] + O2 [cytosol] + 14 H+ [cytosol] => 2 H2O [extracellular] + 2 NADP [cytosol] + 12 H+ [extracellular] | several | - | - | -
Pyridoxine active transporter | Pyridoxol [extracellular] + H2O [cytosol] + ATP [cytosol] => ADP [cytosol] + Phosphate [cytosol] + H+ [cytosol] + Pyridoxol [cytosol] | several | - | - | -
Cotransport of L-cysteine and H+ | 2 L-Cysteine [extracellular] + 2 H+ [extracellular] <=> 2 H+ [cytosol] + 2 L-Cysteine [cytosol] | several | - | - | -
Nitrite reductase (Menaquinol-8) | 3 Menaquinol 8 [extracellular] + H+ [extracellular] + Nitrite [extracellular] => 3 Menaquinone 8 [cytosol] + 2 H2O [cytosol] + NH3 [cytosol] | several | - | - | -
Trithionate Reductase | Trithionate [extracellular] + Menaquinol 8 [extracellular] <=> Sulfite [cytosol] + H2S2O3 [cytosol] + Menaquinone 8 [cytosol] | several | - | - | -
cobalt (Co+2) transport via diffusion (extracellular to periplasm) | Co2+ [extracellular] <=> Co2+ [cytosol] | several | - | - | -
L-tyrosine transport via diffusion (extracellular to periplasm) | L-Tyrosine [extracellular] <=> L-Tyrosine [cytosol] | several | - | - | -
Trans-Rxnavi-26458.Ce.Brachyexp.Cytidine_Cytidine | Cytidine [extracellular] <=> Cytidine [cytosol] | several | - | - | -
Nicotinamide acid uptake | Nicotinamide [extracellular] <=> Nicotinamide [cytosol] | several | - | - | -
hco3 transport | H2CO3 [extracellular] + H+ [extracellular] <=> H+ [cytosol] + H2CO3 [cytosol] | several | - | - | -
bicarbonate transport (Na/HCO3 cotransport) | H2CO3 [extracellular] + Na+ [extracellular] <=> H2CO3 [cytosol] + Na+ [cytosol] | several | - | - | -
Cotransport of L-phenylalanine and H+ | 2 L-Phenylalanine [extracellular] + 2 H+ [extracellular] <=> 2 L-Phenylalanine [cytosol] + 2 H+ [cytosol] | several | - | - | -
Folate Transport (Plasma Membrane) | Folate [extracellular] <=> Folate [cytosol] | several | - | - | -
manganese transport in via permease (no H+) | Mn2+ [extracellular] <=> Mn2+ [cytosol] | several | - | - | -
inosine transport via diffusion (extracellular to periplasm) | Inosine [extracellular] <=> Inosine [cytosol] | several | - | - | -
Thiamine transport via diffusion (extracellular to periplasm) | Thiamin [extracellular] <=> Thiamin [cytosol] | several | - | - | -
deoxycytidine transport via diffusion (extracellular to periplasm) | Deoxycytidine [extracellular] <=> Deoxycytidine [cytosol] | several | - | - | -
Trans-Rxnbwi-115362.Ce.Maizeexp.Val_Val | L-Valine [extracellular] <=> L-Valine [cytosol] | several | - | - | -
Riboflavin permease | Riboflavin [extracellular] <=> Riboflavin [cytosol] | several | - | - | -
Cotransport of L-leucine and H+ | 2 H+ [extracellular] + 2 L-Leucine [extracellular] <=> 2 H+ [cytosol] + 2 L-Leucine [cytosol] | several | - | - | -
Mannose-6-phosphate transport via phosphate antiport (periplasm) | D-mannose-6-phosphate [extracellular] + 2 Phosphate [extracellular] <=> 2 Phosphate [cytosol] + D-mannose-6-phosphate [cytosol] | several | - | - | -
MAN6P transport in/out via proton symport | D-mannose-6-phosphate [extracellular] + H+ [extracellular] <=> H+ [cytosol] + D-mannose-6-phosphate [cytosol] | several | - | - | -
- | L-Glutamate [extracellular] + L-Proline [extracellular] <=> L-Glutamate [cytosol] + L-Proline [cytosol] | several | - | - | -
Mg2+-Importing Atpase | H2O [extracellular] + ATP [cytosol] + Mg [extracellular] => ADP [cytosol] + Phosphate [cytosol] + H+ [cytosol] + Mg [cytosol] | several | 3.6.3.2, 7.2.2.m | - | -
calcium (Ca+2) transport via diffusion (extracellular to periplasm) | Ca2+ [extracellular] <=> Ca2+ [cytosol] | several | - | - | -
TRANS-RXN0-240.cp | BIOT [extracellular] <=> BIOT [cytosol] | several | - | - | -
Chloride/Proton Antiport | 2 Cl- [extracellular] + H+ [extracellular] <=> H+ [cytosol] + 2 Cl- [cytosol] | several | - | - | -
tryptophan uptake | L-Tryptophan [extracellular] <=> L-Tryptophan [cytosol] | several | - | - | -
Cotransport of L-methionine and H+ | 2 L-Methionine [extracellular] + 2 H+ [extracellular] <=> 2 L-Methionine [cytosol] + 2 H+ [cytosol] | several | - | - | -
Monosaccharide-Transporting Atpase | Thyminose [extracellular] + H2O [extracellular] + ATP [cytosol] => ADP [cytosol] + Phosphate [cytosol] + H+ [cytosol] + Thyminose [cytosol] | several | 3.6.3.17 | - | -
sodium independent glutamine/arginine exchange | L-Arginine [extracellular] + L-Glutamine [extracellular] <=> L-Arginine [cytosol] + L-Glutamine [cytosol] | several | - | - | -
L-Isoleucine Transport In Via Sodium Symport | L-Isoleucine [extracellular] + Na+ [extracellular] <=> L-Isoleucine [cytosol] + Na+ [cytosol] | several | - | - | -
L-Lysine Transport Out Via Proton Antiport Reversible | L-Lysine [extracellular] + H+ [extracellular] <=> L-Lysine [cytosol] + H+ [cytosol] | several | - | - | -
Cotransport of L-glycine and H+ | 2 Glycine [extracellular] + 2 H+ [extracellular] <=> 2 Glycine [cytosol] + 2 H+ [cytosol] | several | - | - | -
Cotransport of L-serine and H+ | 2 L-Serine [extracellular] + 2 H+ [extracellular] <=> 2 L-Serine [cytosol] + 2 H+ [cytosol] | several | - | - | -
Trans-Rxnbwi-115637.Ce.Maizeexp.Asn_Asn | H+ [extracellular] + L-Asparagine [extracellular] <=> H+ [cytosol] + L-Asparagine [cytosol] | several | - | - | -
Aspartate transport via proton symport (2 H) (periplasm) | L-Aspartate [extracellular] + 2 H+ [extracellular] <=> L-Aspartate [cytosol] + 2 H+ [cytosol] | several | - | - | -
Trans-Rxnbwi-115637.Ce.Maizeexp.Thr_Thr | H+ [extracellular] + L-Threonine [extracellular] <=> H+ [cytosol] + L-Threonine [cytosol] | several | - | - | -
Cotransport of L-alanine and H+ | 2 L-Alanine [extracellular] + 2 H+ [extracellular] <=> 2 L-Alanine [cytosol] + 2 H+ [cytosol] | several | - | - | -